AGORA2 Helicobacter pylori Shi417: Purine catabolism
Organism: Helicobacter pylori Shi417
10 reactions and 12 genes.
Reactions are grouped by the subsystem they have in other AGORA2 strains.

- 5-Hydroxyisourate + H2O ⇌ 5-Hydroxy-2-oxo-4-ureido-2,5-dihydro-1H-imidazole-5-carboxylate + H+ in the cytoplasm. 5-Hydroxyisourate amidohydrolase, encoded by HPSH417_RS01305 or WP_000924930.1 or HPSH417_RS02740 or WP_000406763.1.
- Nebularine + phosphate ⇌ Purine + alpha-D-Ribose 1-phosphate in the cytoplasm. Purine nucleoside:orthophosphate ribosyltransferase, encoded by WP_000922939.1 or WP_000725410.1 or WP_000187689.1.
- Guanosine + phosphate ⇌ Guanine + alpha-D-Ribose 1-phosphate in the cytoplasm. Purine-Nucleoside Phosphorylase (Guanosine) (EC 2.4.2.1, 2.4.2.15), encoded by HPSH417_RS05700 or WP_000187689.1 or WP_000725410.1 or WP_000922939.1 or WP_000404030.1.
- Deoxyguanosine + phosphate ⇌ 2-Deoxy-D-ribose 1-phosphate + Guanine in the cytoplasm. Purine-Nucleoside Phosphorylase (Deoxyguanosine) (EC 2.4.2.1, 2.4.2.4), encoded by HPSH417_RS05700 or WP_000725410.1 or WP_000187689.1 or WP_000922939.1.
- 2-deoxyadenosine + phosphate ⇌ 2-Deoxy-D-ribose 1-phosphate + Adenine in the cytoplasm. Purine-Nucleoside Phosphorylase (Deoxyadenosine) (EC 2.4.2.1), encoded by HPSH417_RS05700 or WP_000187689.1 or WP_000725410.1 or WP_000922939.1.
- Deoxyinosine + phosphate ⇌ 2-Deoxy-D-ribose 1-phosphate + Hypoxanthine in the cytoplasm. Purine-Nucleoside Phosphorylase (Deoxyinosine) (EC 2.4.2.1, 2.4.2.4), encoded by HPSH417_RS05700 or WP_000725410.1 or WP_000187689.1 or WP_000922939.1.
- Inosine + phosphate ⇌ Hypoxanthine + alpha-D-Ribose 1-phosphate in the cytoplasm. Purine-Nucleoside Phosphorylase (Inosine) (EC 2.4.2.1, 2.4.2.15), encoded by HPSH417_RS05700 or WP_000725410.1 or WP_000187689.1 or WP_000922939.1 or WP_000404030.1.
- 5-Ureido-4-imidazole carboxylate + H2O + 2 H+ ⇌ 4-Amino-5-imidazolecarboxylic acid + CO2 + Ammonium in the cytoplasm. 5-Ureido-4-imidazole carboxylate hydrolase, encoded by HPSH417_RS00230 or WP_000827235.1.
- H2O + Ureidoglycine ⇌ Ammonium + (-)-Ureidoglycolate in the cytoplasm. Ureidoglycine aminohydrolase (EC 3.5.3.26), encoded by HPSH417_RS00230 or WP_000827235.1.
- Diphosphate + Xanthosine 5-phosphate ⇌ 5-Phospho-alpha-D-ribose 1-diphosphate + Xanthine in the cytoplasm. Xanthine phosphoribosyltransferase, reversible (EC 2.4.2.22, 2.4.2.8), encoded by HPSH417_RS03450.

Genes: HPSH417_RS01305, WP_000924930.1, HPSH417_RS02740, WP_000406763.1, WP_000922939.1, WP_000725410.1, WP_000187689.1, HPSH417_RS05700, WP_000404030.1, HPSH417_RS00230, WP_000827235.1, HPSH417_RS03450